Pseudomonas_putida_OUS82_RAST_fbamodel_SEED_model (opencobra/COBRA.papers): Fatty Acid Degradation
Organism: Pseudomonas putida OUS82
8 reactions and 32 genes.
The model file names no subsystems; reactions are grouped by the subsystem or pathway that their identifiers have in BiGG, VMH, KEGG or MetaCyc, so a group may be only a fragment of its pathway.

1. Acetyl-CoA:acetyl-CoA C-acetyltransferase (rxn00178_c0), EC 2.3.1.9
   2 Acetyl-CoA -> CoA + Acetoacetyl-CoA  (cytosol_0)
   Genes: (Pseudomonas_putida_OUS82.RAST.CDS.23 or Pseudomonas_putida_OUS82.RAST.CDS.147 or Pseudomonas_putida_OUS82.RAST.CDS.4797 or Pseudomonas_putida_OUS82.RAST.CDS.2254 or Pseudomonas_putida_OUS82.RAST.CDS.4793 or Pseudomonas_putida_OUS82.RAST.CDS.2275 or Pseudomonas_putida_OUS82.RAST.CDS.4993 or Pseudomonas_putida_OUS82.RAST.CDS.4912) or (Pseudomonas_putida_OUS82.RAST.CDS.4793 or Pseudomonas_putida_OUS82.RAST.CDS.2275 or Pseudomonas_putida_OUS82.RAST.CDS.4912 or Pseudomonas_putida_OUS82.RAST.CDS.5588 or Pseudomonas_putida_OUS82.RAST.CDS.23 or Pseudomonas_putida_OUS82.RAST.CDS.4807 or Pseudomonas_putida_OUS82.RAST.CDS.2254 or Pseudomonas_putida_OUS82.RAST.CDS.4797 or Pseudomonas_putida_OUS82.RAST.CDS.147)

2. (S)-3-Hydroxybutanoyl-CoA:NAD+ oxidoreductase (rxn01451_c0), EC 1.1.1.211, 1.1.1.35
   NAD + (S)-3-Hydroxybutyryl-CoA <-> NADH + H+ + Acetoacetyl-CoA  (cytosol_0)
   Genes: Pseudomonas_putida_OUS82.RAST.CDS.2147 or Pseudomonas_putida_OUS82.RAST.CDS.2253 or Pseudomonas_putida_OUS82.RAST.CDS.148

3. (S)-3-Hydroxybutanoyl-CoA hydro-lyase (rxn02167_c0), EC 4.2.1.-, 4.2.1.17, 4.2.1.55
   (S)-3-Hydroxybutyryl-CoA -> H2O + Crotonyl-CoA  (cytosol_0)
   Genes: Pseudomonas_putida_OUS82.RAST.CDS.2253 or Pseudomonas_putida_OUS82.RAST.CDS.4802 or Pseudomonas_putida_OUS82.RAST.CDS.4800 or Pseudomonas_putida_OUS82.RAST.CDS.1951 or Pseudomonas_putida_OUS82.RAST.CDS.1957 or Pseudomonas_putida_OUS82.RAST.CDS.1040 or Pseudomonas_putida_OUS82.RAST.CDS.148

4. Butanoyl-CoA:oxygen 2-oxidoreductase (rxn00872_c0), EC 1.3.3.6, 1.3.8.1, 1.3.99.-
   Crotonyl-CoA + FADH2 -> FAD + H+ + Butyryl-CoA  (cytosol_0)
   Genes: Pseudomonas_putida_OUS82.RAST.CDS.1833

5. Octanoyl-CoA:oxygen 2-oxidoreductase (rxn02679_c0), EC 1.3.3.6, 1.3.99.-, 1.3.99.13
   FAD + H+ + Octanoyl-CoA <-> FADH2 + (2E)-Octenoyl-CoA  (cytosol_0)
   Genes: Pseudomonas_putida_OUS82.RAST.CDS.4973 or Pseudomonas_putida_OUS82.RAST.CDS.518 or Pseudomonas_putida_OUS82.RAST.CDS.2056 or Pseudomonas_putida_OUS82.RAST.CDS.2251 or Pseudomonas_putida_OUS82.RAST.CDS.3290 or Pseudomonas_putida_OUS82.RAST.CDS.2055 or Pseudomonas_putida_OUS82.RAST.CDS.1986 or Pseudomonas_putida_OUS82.RAST.CDS.5343 or Pseudomonas_putida_OUS82.RAST.CDS.1271 or Pseudomonas_putida_OUS82.RAST.CDS.4833 or Pseudomonas_putida_OUS82.RAST.CDS.4992 or Pseudomonas_putida_OUS82.RAST.CDS.335 or Pseudomonas_putida_OUS82.RAST.CDS.5345

6. Decanoyl-CoA:(acceptor) 2,3-oxidoreductase (rxn03253_c0), EC 1.3.3.6, 1.3.99.-, 1.3.99.13
   FAD + H+ + Decanoyl-CoA <-> FADH2 + (2E)-Decenoyl-CoA  (cytosol_0)
   Genes: Pseudomonas_putida_OUS82.RAST.CDS.4973 or Pseudomonas_putida_OUS82.RAST.CDS.518 or Pseudomonas_putida_OUS82.RAST.CDS.2251 or Pseudomonas_putida_OUS82.RAST.CDS.2056 or Pseudomonas_putida_OUS82.RAST.CDS.3290 or Pseudomonas_putida_OUS82.RAST.CDS.1271 or Pseudomonas_putida_OUS82.RAST.CDS.4833 or Pseudomonas_putida_OUS82.RAST.CDS.2055 or Pseudomonas_putida_OUS82.RAST.CDS.1986 or Pseudomonas_putida_OUS82.RAST.CDS.5343 or Pseudomonas_putida_OUS82.RAST.CDS.4992 or Pseudomonas_putida_OUS82.RAST.CDS.5345 or Pseudomonas_putida_OUS82.RAST.CDS.335

7. (S)-3-Hydroxybutanoyl-CoA 3-epimerase (rxn02345_c0), EC 5.1.2.3
   (S)-3-Hydroxybutyryl-CoA <-> (R)-3-Hydroxybutanoyl-CoA  (cytosol_0)
   Genes: Pseudomonas_putida_OUS82.RAST.CDS.2253 or Pseudomonas_putida_OUS82.RAST.CDS.148

8. Palmitoyl-CoA:oxygen 2-oxidoreductase (rxn00946_c0), EC 1.3.3.6, 1.3.8.9, 1.3.99.-
   FAD + H+ + Palmitoyl-CoA <-> FADH2 + (2E)-Hexadecenoyl-CoA  (cytosol_0)
   Genes: Pseudomonas_putida_OUS82.RAST.CDS.2056 or Pseudomonas_putida_OUS82.RAST.CDS.2251 or Pseudomonas_putida_OUS82.RAST.CDS.4973 or Pseudomonas_putida_OUS82.RAST.CDS.518 or Pseudomonas_putida_OUS82.RAST.CDS.4992 or Pseudomonas_putida_OUS82.RAST.CDS.335 or Pseudomonas_putida_OUS82.RAST.CDS.5345 or Pseudomonas_putida_OUS82.RAST.CDS.3290 or Pseudomonas_putida_OUS82.RAST.CDS.2055 or Pseudomonas_putida_OUS82.RAST.CDS.1986 or Pseudomonas_putida_OUS82.RAST.CDS.5343 or Pseudomonas_putida_OUS82.RAST.CDS.1271 or Pseudomonas_putida_OUS82.RAST.CDS.4833

Genes: Pseudomonas_putida_OUS82.RAST.CDS.23, Pseudomonas_putida_OUS82.RAST.CDS.147, Pseudomonas_putida_OUS82.RAST.CDS.4797, Pseudomonas_putida_OUS82.RAST.CDS.2254, Pseudomonas_putida_OUS82.RAST.CDS.4793, Pseudomonas_putida_OUS82.RAST.CDS.2275, Pseudomonas_putida_OUS82.RAST.CDS.4993, Pseudomonas_putida_OUS82.RAST.CDS.4912, Pseudomonas_putida_OUS82.RAST.CDS.5588, Pseudomonas_putida_OUS82.RAST.CDS.4807, Pseudomonas_putida_OUS82.RAST.CDS.2253, Pseudomonas_putida_OUS82.RAST.CDS.4802, Pseudomonas_putida_OUS82.RAST.CDS.4800, Pseudomonas_putida_OUS82.RAST.CDS.1951, Pseudomonas_putida_OUS82.RAST.CDS.1957, Pseudomonas_putida_OUS82.RAST.CDS.1040, Pseudomonas_putida_OUS82.RAST.CDS.148, Pseudomonas_putida_OUS82.RAST.CDS.4973, Pseudomonas_putida_OUS82.RAST.CDS.518, Pseudomonas_putida_OUS82.RAST.CDS.2056, Pseudomonas_putida_OUS82.RAST.CDS.2251, Pseudomonas_putida_OUS82.RAST.CDS.3290, Pseudomonas_putida_OUS82.RAST.CDS.2055, Pseudomonas_putida_OUS82.RAST.CDS.1986, Pseudomonas_putida_OUS82.RAST.CDS.5343, Pseudomonas_putida_OUS82.RAST.CDS.1271, Pseudomonas_putida_OUS82.RAST.CDS.4833, Pseudomonas_putida_OUS82.RAST.CDS.4992, Pseudomonas_putida_OUS82.RAST.CDS.335, Pseudomonas_putida_OUS82.RAST.CDS.5345, Pseudomonas_putida_OUS82.RAST.CDS.2147, Pseudomonas_putida_OUS82.RAST.CDS.1833